MetaCyc:D-galactose detoxification in an organism or community that the file does not name
Subsystem of Model Exported from COBRA Toolbox (emilpaulitz/PCM), a genome-scale metabolic model of an organism or community that the file does not name. It holds 6 reactions and 1 gene.

reaction | equation | compartment | EC | gene rule | PMID
R00502: UTP:alpha-D-galactose-1-phosphate uridylyltransferase | Uridine triphosphate + alpha-D-Galactose 1-phosphate + 0.448082 prot_standard -> Diphosphate, Pyrophosphate + UDP-alpha-D-galactose + H+, proton | chloroplast | 2.7.7.10, 2.7.7.64 | - | -
R00502_REV: UTP:alpha-D-galactose-1-phosphate uridylyltransferase (reversible) | Diphosphate, Pyrophosphate + UDP-alpha-D-galactose + H+, proton + 0.448082 prot_standard -> Uridine triphosphate + alpha-D-Galactose 1-phosphate | chloroplast | 2.7.7.10, 2.7.7.64 | - | -
R01092_REV: ATP:alpha-D-galactose 1-phosphotransferase (reversible) | Adenosine 5-diphosphate + alpha-D-Galactose 1-phosphate + 0.448082 prot_standard -> Adenosine 5-triphosphate + H+, proton + alpha-D-Galactose | chloroplast | 2.7.1.6 | - | -
R01092: ATP:alpha-D-galactose 1-phosphotransferase | Adenosine 5-triphosphate + H+, proton + alpha-D-Galactose + 0.448082 prot_standard -> Adenosine 5-diphosphate + alpha-D-Galactose 1-phosphate | chloroplast | 2.7.1.6 | - | -
UGE_h_REV: UDPG epimerase (reversible) | UDP-alpha-D-galactose + 0.188198 prot_G00433 -> UDP-Glucose | chloroplast | 5.1.3.2 | ATAre_2_2G37860 | -
UGE_h: UDPG epimerase | UDP-Glucose + 0.188198 prot_G00433 -> UDP-alpha-D-galactose | chloroplast | 5.1.3.2 | ATAre_2_2G37860 | -